AGORA2 Streptococcus agalactiae STIR CD 22: Tyrosine metabolism
Organism: Streptococcus agalactiae STIR CD 22
3 reactions and 9 genes.

reaction | equation | compartment | EC | gene rule | PMID
34DHOXPEGOX: 3, 4-Dihydroxyphenylethyleneglycol:NAD+ Oxidoreductase | 3,4-Dihydroxymandelaldehyde + H+ + NADH <-> 3,4-Dihydroxyphenylethyleneglycol + NAD+ | cytosol | 1.1.1.1 | SAG0126_RS117570 or QOR44_RS07990 [WP_001200719.1] or SAG0126_RS117565 | -
PTPT: ATP:[protein]-L-tyrosine O-phosphotransferase (receptor-type) | ATP + H+ + Protein tyrosine <-> Protein Tyrosine Phosphate + ADP | cytosol | - | WP_001215135.1 or WP_000884290.1 or WP_000162286.1 or WP_000728124.1 | -
TYRTA: Tyrosine Transaminase | 2-Oxoglutarate + L-tyrosine <-> 3-(4-hydroxyphenyl)pyruvate + L-glutamate | cytosol | 2.6.1.1, 2.6.1.5, 2.6.1.57, 2.6.1.9 | 1154850.3.150_21.peg or 1154850.3.777_18.peg | -

Genes: SAG0126_RS117570, QOR44_RS07990, SAG0126_RS117565, WP_001215135.1, WP_000884290.1, WP_000162286.1, WP_000728124.1, 1154850.3.150_21.peg, 1154850.3.777_18.peg